One subsystem of KBase model GCF_000009085.1, a genome-scale metabolic model of Campylobacter jejuni subsp. jejuni NCTC 11168 = ATCC 700819: 3 reactions and 2 genes.
The model file names no subsystems; reactions are grouped by the subsystem or pathway that their identifiers have in BiGG, VMH, KEGG or MetaCyc, so a group may be only a fragment of its pathway.

reaction | equation | compartment | EC | gene rule | PMID
Na+/Proline-L symporter | L-Proline [extracellular space] + Na+ [extracellular space] ⇌ L-Proline [cytosol] + Na+ [cytosol] | several | - | putP [Cj1502c] | -
L-lactate reversible transport via proton symport | H+ [extracellular space] + L-Lactate [extracellular space] ⇌ H+ [cytosol] + L-Lactate [cytosol] | several | - | lctP [Cj0076c] | -
calcium transport in/out via proton antiporter | Ca2+ [extracellular space] + H+ [cytosol] → Ca2+ [cytosol] + H+ [extracellular space] | several | 2.A.19.-.- | - | -

Subsystem: Transport, extracellular